317018.4 (emmamglass/ProbioticsAndWomensHealth): Porphyrin and chlorophyll metabolism
Organism: Nesterenkonia sandarakina
28 reactions and 42 genes.
The model file names no subsystems; reactions are grouped by the subsystem or pathway that their identifiers have in BiGG, VMH, KEGG or MetaCyc, so a group may be only a fragment of its pathway.
Identifiers like fpa:FPR_29210 are KEGG genes, often of other species, which seem to stand in for this genome's matching genes.

1. S-Adenosyl-L-Methionine:Cobalt-Precorrin-5B (C1)-Methyltransferase (rxn07587_c), EC 2.1.1.195
   S-Adenosyl-L-methionine + Cobalt-precorrin 5B <=> S-Adenosyl-homocysteine + Cobalt-precorrin 6 + H+  (cytosol)
   Genes: fpa:FPR_29210 or pth:PTH_0951 or fpr:FP2_02770 or fpra:CG447_11805

2. Magnesium Protoporphyrin Ix Methyltransferase (rxn38512_c), EC 2.1.1.11
   Mg-protoporphyrin IX + S-Adenosyl-L-methionine + H+ <=> Mg-Protoporphyrin IX 13-monomethyl ester + S-Adenosyl-homocysteine  (cytosol)
   Genes: rom:EI983_05530

3. Precorrin 5 <=> Precorrin 6X (rxn03534_c), EC 2.1.1.152
   Precorrin 5 + H2O + S-Adenosyl-L-methionine <=> Precorrin 6A + S-Adenosyl-homocysteine + Acetate + 2 H+  (cytosol)
   Genes: ica:Intca_0163 or mbry:B1812_16085

4. Uroporphyrinogen Methyltransferase (rxn35413_c), EC 2.1.1.107
   2 S-Adenosyl-L-methionine + UroporphyrinogenIII <=> 2 S-Adenosyl-homocysteine + H+ + Precorrin 2  (cytosol)
   Genes: nfa:NFA_40770 or cig:E7741_03730 or brr:C1N80_09480

5. S-Adenosyl-L-methionine:uroporphyrin-III C-methyltransferase (rxn02774_c), EC 1.3.1.76
   Precorrin 2 + NAD <=> NADH + 2 H+ + Sirohydrochlorin  (cytosol)
   Genes: nfa:NFA_40770 or brr:C1N80_09480

6. Anaerobic Cobalt Chelatase (rxn37661_c), EC 4.99.1.3
   Sirohydrochlorin + Co2+ <=> Cobalt-precorrin 2 + 2 H+  (cytosol)
   Genes: kal:KALB_1452

7. Sirohydrochlorin Ferrochelatase (rxn28987_c), EC 4.99.1.4
   Sirohydrochlorin + Fe2+ <=> Siroheme + 2 H+  (cytosol)
   Genes: nfa:NFA_40770 or brr:C1N80_09480

8. CobT (rxn38087_c), EC 2.4.2.21
   Nicotinate ribonucleotide + Dimethylbenzimidazole <=> alpha-Ribazole 5'-phosphate + H+ + Niacin  (cytosol)
   Genes: bpl:BURPS1106A_1037 or bpsa:BBU_1201

9. alpha-ribazole 5-phosphate phosphatase (rxn03150_c), EC 3.1.3.73
   H2O + alpha-Ribazole 5'-phosphate => alpha-Ribazole + Phosphate  (cytosol)
   Genes: mthn:4412656_01801 or mick:B1A86_00004680

10. (S)-4-Amino-5-oxopentanoate 4,5-aminomutase (rxn38136_c), EC 5.4.3.8
   L-Glutamate1-semialdehyde <=> 5-Aminolevulinate  (cytosol)
   Genes: nfa:NFA_14400 or satk:SA2016_2683

11. 5-Aminolevulinate hydro-lyase(adding 5-aminolevulinate and (rxn28081_c), EC 4.2.1.24
   2 5-Aminolevulinate => Porphobilinogen + 2 H2O + H+  (cytosol)
   Genes: arn:CGK93_15865

12. (4-[2-carboxyethyl]-3-[carboxymethyl]pyrrol-2-yl)methyltransferase (hydrolysing) (rxn30743_c), EC 2.5.1.61, 4.3.1.8
   H2O + 4 Porphobilinogen => 4 NH3 + Hydroxymethylbilane  (cytosol)
   Genes: kfv:AS188_13215

13. Hydroxymethylbilane hydro-lyase(cyclizing) (rxn31104_c), EC 4.2.1.75
   Hydroxymethylbilane <=> UroporphyrinogenIII + H2O  (cytosol)
   Genes: cig:E7741_05530 or rrz:CS378_06545 or ial:IALB_0540 or cig:E7741_03725

14. Uroporphyrinogen Iii Decarboxylase (rxn27432_c), EC 4.1.1.37
   4 H+ + UroporphyrinogenIII => CoproporphyrinogenIII + 4 CO2  (cytosol)
   Genes: acry:AC20117_00525

15. Coproporphyrinogen-Iii:S-Adenosyl-L-Methionine Oxidoreductase(Decarboxylating) (rxn32318_c), EC 1.3.98.3, 1.3.99.22
   2 S-Adenosyl-L-methionine + CoproporphyrinogenIII <=> 2 CO2 + 2 L-Methionine + ProtoporphyrinogenIX + 2 5'-Deoxyadenosine  (cytosol)
   Genes: csr:Cspa_c34350 or sti:Sthe_2394

16. protoporphyrinogen IX:menaquinone oxidoreductase (rxn16331_c), EC 1.3.5.3
   ProtoporphyrinogenIX + 3 mql7 <=> Protoporphyrin + 3 Menaquinol  (cytosol)
   Genes: cig:E7741_02800

17. FCLT (rxn30378_c), EC 4.99.1.1
   Protoporphyrin + Fe2+ <=> Heme + 2 H+  (cytosol)
   Genes: arl:AFL94_11290 or amy:ADJ76_01665

18. Heme O Biosynthesis (rxn38143_c), EC 2.5.1.-
   Farnesyldiphosphate + H2O + Heme <=> hemeO + PPi + H+  (cytosol)
   Genes: aul:DCC27_003375

19. Protoporphyrinogen Oxidase (Ppox) (rxn31241_c), EC 1.3.3.4
   3 O2 + 2 ProtoporphyrinogenIX <=> 6 H2O + 2 Protoporphyrin  (cytosol)
   Genes: kfv:AS188_13230 or tdf:H9L22_03765

20. Magnesium-protoporphyrin IX chelatase (rxn38539_c), EC 6.6.1.1
   Mg + H2O + ATP + Protoporphyrin <=> ADP + Phosphate + 3 H+ + Mg-protoporphyrin IX  (cytosol)
   Genes: nah:F5544_32595 or mka:MK0192

21. precorrin-8X methylmutase (rxn04052_c), EC 5.4.1.2, 5.4.99.60
   Cobalt-precorrin 8 <=> Cobyrinate + H+  (cytosol)
   Genes: oac:Oscil6304_2048 or nsp:BMF81_01282

22. Precorrin 8X 11,12-methylmutase (rxn03512_c), EC 5.4.1.2, 5.4.99.61
   Precorrin 8 + 3 H+ <=> Hydrogenobyrinate  (cytosol)
   Genes: oac:Oscil6304_2048 or nsp:BMF81_01282

23. Hydrogenobyrinic-Acid-A,C-Diamide:Cobalt Cobalt-Ligase (Adp-Forming) (rxn10476_c), EC 6.6.1.2
   Co2+ + Hydrogenobyrinate diamide + H2O + ATP <=> Cob(II)yrinate diamide + ADP + Phosphate + 5 H+  (cytosol)
   Genes: sfa:Sfla_3028

24. RXN-10642 (rxn35415_c), EC 4.1.1.37
   UroporphyrinogenI + 4 H+ => CoproporphyrinogenI + 4 CO2  (cytosol)
   Genes: acry:AC20117_00525

25. Ferroxidase, Iron Ii:Oxygen Oxidoreductase (rxn31826_c), EC 1.16.3.1
   O2 + 4 H+ + 4 Fe2+ <=> 4 fe3 + 2 H2O  (cytosol)
   Genes: cpra:CPter91_2217 or mmas:MYMAC_001868

26. adenosylcobyric acid synthase (glutamine-hydrolysing) (rxn03540_c), EC 6.3.5.10
   Adenosyl cobyrinate diamide + 4 H2O + 4 ATP + 4 L-Glutamine <=> Adenosylcobyric acid + 4 ADP + 4 Phosphate + 4 L-Glutamate + 4 H+  (cytosol)
   Genes: cazo:G3A45_03415

27. RXN-5285 (rxn28309_c), EC 1.3.1.33
   Divinylprotochlorophyllide + NADPH + H+ <=> Divinyl chlorophyllide a + NADP  (cytosol)
   Genes: cgc:Cyagr_2400 or syh:Syncc8109_2639

28. Chlorophyllide-a:NADP+ 7,8-oxidoreductase (rxn02716_c), EC 1.3.1.33
   Chlorophyllide + NADP <=> Protochlorophyllide + NADPH + H+  (cytosol)
   Genes: cgc:Cyagr_2400 or syh:Syncc8109_2639

Genes: fpa:FPR_29210, pth:PTH_0951, fpr:FP2_02770, fpra:CG447_11805, arl:AFL94_11290, amy:ADJ76_01665, cig:E7741_05530, rrz:CS378_06545, ial:IALB_0540, cig:E7741_03725, bpl:BURPS1106A_1037, bpsa:BBU_1201, nfa:NFA_14400, satk:SA2016_2683, cig:E7741_02800, oac:Oscil6304_2048, nsp:BMF81_01282, sfa:Sfla_3028, rom:EI983_05530, arn:CGK93_15865, acry:AC20117_00525, ica:Intca_0163, mbry:B1812_16085, kfv:AS188_13230, tdf:H9L22_03765, cpra:CPter91_2217, mmas:MYMAC_001868, mthn:4412656_01801, mick:B1A86_00004680, kfv:AS188_13215, kal:KALB_1452, nah:F5544_32595, mka:MK0192, csr:Cspa_c34350, sti:Sthe_2394, cazo:G3A45_03415, aul:DCC27_003375, nfa:NFA_40770, brr:C1N80_09480, cig:E7741_03730, cgc:Cyagr_2400, syh:Syncc8109_2639